# Cardiolipin Biosynthesis CL(18:1(9Z)/16:0/18:1(9Z)/18:1(9Z)) (SMP0094365, PW095386)

Organism: Rattus norvegicus
Category: Metabolic

## Summary
Cardiolipin (CL) is an important component of the inner mitochondrial membrane where it constitutes about 20% of the total lipid composition. It is essential for the optimal function of numerous enzymes that are involved in mitochondrial energy metabolism (Wikipedia). Cardiolipin biosynthesis occurs mainly in the mitochondria, but there also exists an alternative synthesis route for CDP-diacylglycerol that takes place in the endoplasmic reticulum. This second route may supplement this pathway. All membrane-localized enzymes are coloured dark green in the image. First, dihydroxyacetone phosphate (or glycerone phosphate) from glycolysis is used by the cytosolic enzyme glycerol-3-phosphate dehydrogenase [NAD(+)] to synthesize sn-glycerol 3-phosphate. Second, the mitochondrial outer membrane enzyme glycerol-3-phosphate acyltransferase esterifies an acyl-group to the sn-1 position of sn-glycerol 3-phosphate to form 1-acyl-sn-glycerol 3-phosphate (lysophosphatidic acid or LPA). Third, the enzyme 1-acyl-sn-glycerol-3-phosphate acyltransferase converts LPA into phosphatidic acid (PA or 1,2-diacyl-sn-glycerol 3-phosphate) by esterifying an acyl-group to the sn-2 position of the glycerol backbone. PA is then transferred to the inner mitochondrial membrane to continue cardiolipin synthesis. Fourth, magnesium-dependent phosphatidate cytidylyltransferase catalyzes the conversion of PA into CDP-diacylglycerol. Fifth, CDP-diacylglycerol--glycerol-3-phosphate 3-phosphatidyltransferase synthesizes phosphatidylglycerophosphate (PGP). Sixth, phosphatidylglycerophosphatase and protein-tyrosine phosphatase dephosphorylates PGP to form phosphatidylglycerol (PG). Last, cardiolipin synthase catalyzes the synthesis of cardiolipin by transferring a phosphatidyl group from a second CDP-diacylglycerol to PG. It requires a divalent metal cation cofactor.

## Steps
1. NADH + Dihydroxyacetone phosphate + Hydrogen Ion => NAD + Glycerol 3-phosphate; enzyme: Glycerol-3-phosphate dehydrogenase [NAD(+)], cytoplasmic (Gpd1l)
2. Oleoyl-CoA + Glycerol 3-phosphate => Coenzyme A + LPA(18:1(9Z)/0:0); enzyme: Glycerol-3-phosphate acyltransferase 2, mitochondrial (Gpat2)
3. LPA(18:1(9Z)/0:0) + Palmityl-CoA => Coenzyme A + PA(18:1(9Z)/16:0); enzyme: 1-acylglycerol-3-phosphate O-acyltransferase 1
4. Transport: PA(18:1(9Z)/16:0) [Mitochondrial Outer Membrane] => PA(18:1(9Z)/16:0) [Mitochondrial Inner Membrane]
5. PA(18:1(9Z)/16:0) + Cytidine triphosphate => CDP-DG(18:1(9Z)/16:0) + Pyrophosphate; enzyme: Phosphatidate cytidylyltransferase (Cds2); EC 2.7.7.41
6. CDP-DG(18:1(9Z)/16:0) + Glycerol 3-phosphate => Cytidine monophosphate + PGP(18:1(9Z)/16:0); enzyme: CDP-diacylglycerol--glycerol-3-phosphate 3-phosphatidyltransferase (Pgs1); EC 2.7.8.5
7. PGP(18:1(9Z)/16:0) + Water => PG(18:1(9Z)/16:0) + Phosphate; enzyme: Phosphatidylglycerophosphatase and protein-tyrosine phosphatase 1 (Ptpmt1)
8. CDP-DG(18:1(9Z)/18:1(9Z)) + PG(18:1(9Z)/16:0) => Cytidine monophosphate + CL(18:1(9Z)/16:0/18:1(9Z)/18:1(9Z)); enzyme: Cardiolipin synthase (CMP-forming) (Crls1)

## Linked pathways
Glycolysis via Dihydroxyacetone phosphate

## Proteins
Phosphatidate cytidylyltransferase (Cds2, G3V8W2); Phosphatidylglycerophosphatase and protein-tyrosine phosphatase 1 (Ptpmt1, G3V7B6); CDP-diacylglycerol--glycerol-3-phosphate 3-phosphatidyltransferase (Pgs1, D4A5W8); Cardiolipin synthase (CMP-forming) (Crls1, Q5U2V5); Glycerol-3-phosphate dehydrogenase [NAD(+)] (Gpd1l, D3ZAP9); Glycerol-3-phosphate acyltransferase 2, mitochondrial (Gpat2, D3ZI76); 1-acylglycerol-3-phosphate O-acyltransferase 1

## Metabolites
CDP-DG(18:1(9Z)/16:0); CDP-DG(18:1(9Z)/18:1(9Z)); CL(18:1(9Z)/16:0/18:1(9Z)/18:1(9Z)); Coenzyme A; Cytidine monophosphate; Cytidine triphosphate; Dihydroxyacetone phosphate; Glycerol 3-phosphate; Hydrogen Ion; LPA(18:1(9Z)/0:0); NAD; NADH; Oleoyl-CoA; PA(18:1(9Z)/16:0); PG(18:1(9Z)/16:0); PGP(18:1(9Z)/16:0); Palmityl-CoA; Phosphate; Pyrophosphate; Water